Pathway: Biosynthesis of secondary metabolites - Janthinobacterium svalbardensis (part 3 of 3)
KEGG pathway jsv01110
Organism: Janthinobacterium svalbardensis (Prokaryotes > Bacteria > Betaproteobacteria > Janthinobacterium)
Genes are placed on KEGG's reference pathway by orthology. The organism may not use every step.

Further reactions:
Phosphatidylserine <=> Phosphatidylethanolamine. Phosphatidylserine <=> Phosphatidylethanolamine + CO2 (R02055, EC 4.1.1.65). Catalysed by phosphatidylserine decarboxylase: psd (CNX70_13335).
Phosphatidate <=> CDP-diacylglycerol. CTP + Phosphatidate <=> Diphosphate + CDP-diacylglycerol (R01799, EC 2.7.7.41). Catalysed by phosphatidate cytidylyltransferase: CNX70_13570.
Phosphatidate <=> 1-Acyl-sn-glycerol 3-phosphate. Phosphatidate + CoA <=> 1-Acyl-sn-glycerol 3-phosphate + Acyl-CoA (R02241, EC 2.3.1.51). Catalysed by 1-acyl-sn-glycerol-3-phosphate acyltransferase: CNX70_25235, CNX70_25305.
Phosphatidylcholine <=> 1,2-Diacyl-sn-glycerol. Phosphatidylcholine + H2O <=> 1,2-Diacyl-sn-glycerol + Choline phosphate (R01312, EC 3.1.4.3). Catalysed by phospholipase C: CNX70_07590.
1,2-Diacyl-sn-glycerol <=> Phosphatidate. ATP + 1,2-Diacyl-sn-glycerol <=> ADP + Phosphatidate (R02240, EC 2.7.1.107). Catalysed by diacylglycerol kinase (ATP): CNX70_23805.
Phosphatidylcholine <=> (9Z,12Z,15Z)-Octadecatrienoic acid. Phosphatidylcholine + H2O <=> 1-Acyl-sn-glycero-3-phosphocholine + (9Z,12Z,15Z)-Octadecatrienoic acid (R07859, EC 3.1.1.4). Catalysed by phospholipase A1/A2: CNX70_16095.
Phosphatidylcholine <=> (9Z,12Z,15Z)-Octadecatrienoic acid. Phosphatidylcholine + H2O <=> 2-Acyl-sn-glycero-3-phosphocholine + (9Z,12Z,15Z)-Octadecatrienoic acid (R07860, EC 3.1.1.32). Catalysed by phospholipase A1/A2: CNX70_16095; cGAMP-activated phospholipase: CNX70_18685.
Phosphatidylethanolamine <=> 1,2-Diacyl-sn-glycerol. Phosphatidylethanolamine + H2O <=> 1,2-Diacyl-sn-glycerol + Ethanolamine phosphate (R02052, EC 3.1.4.3). Catalysed by phospholipase C: CNX70_07590.
ADP <=> ATP. ATP + NDP <=> ADP + Nucleoside triphosphate (R00331, EC 2.7.4.6). Catalysed by nucleoside-diphosphate kinase: CNX70_21450.
L-Glutamate 5-semialdehyde <=> L-Glutamyl 5-phosphate. L-Glutamate 5-semialdehyde + Orthophosphate + NADP+ <=> L-Glutamyl 5-phosphate + NADPH + H+ (R03313, EC 1.2.1.41). Catalysed by glutamate-5-semialdehyde dehydrogenase: CNX70_27040.
N-Acetyl-L-glutamate 5-semialdehyde <=> N-Acetyl-L-glutamate 5-phosphate. N-Acetyl-L-glutamate 5-semialdehyde + Orthophosphate + NADP+ <=> N-Acetyl-L-glutamate 5-phosphate + NADPH + H+ (R03443, EC 1.2.1.38). Catalysed by N-acetyl-gamma-glutamyl-phosphate reductase: CNX70_05005.
S-Adenosylmethioninamine + Putrescine <=> Spermidine. S-Adenosylmethioninamine + Putrescine <=> 5'-Methylthioadenosine + Spermidine (R01920, EC 2.5.1.16). Catalysed by spermidine synthase: CNX70_01735, CNX70_12305.
sn-Glycerol 3-phosphate <=> Glycerone phosphate. sn-Glycerol 3-phosphate + NAD+ <=> Glycerone phosphate + NADH + H+ (R00842, EC 1.1.1.94). Catalysed by glycerol-3-phosphate dehydrogenase (NAD(P)+): CNX70_02655.
sn-Glycerol 3-phosphate <=> Glycerone phosphate. sn-Glycerol 3-phosphate + NADP+ <=> Glycerone phosphate + NADPH + H+ (R00844, EC 1.1.1.94). Catalysed by glycerol-3-phosphate dehydrogenase (NAD(P)+): CNX70_02655.
sn-Glycerol 3-phosphate <=> Glycerone phosphate. sn-Glycerol 3-phosphate + FAD <=> Glycerone phosphate + FADH2 (R00848, EC 1.1.5.3). Catalysed by glycerol-3-phosphate dehydrogenase: CNX70_10890, CNX70_11810, CNX70_19575.
sn-Glycerol 3-phosphate <=> 1-Acyl-sn-glycerol 3-phosphate. Acyl phosphate + sn-Glycerol 3-phosphate <=> 1-Acyl-sn-glycerol 3-phosphate + Orthophosphate (R12241, EC 2.3.1.275). Catalysed by acyl phosphate:glycerol-3-phosphate acyltransferase: CNX70_24900.
D-Ribulose 5-phosphate <=> D-Xylulose 5-phosphate (R01529, EC 5.1.3.1). Catalysed by ribulose-phosphate 3-epimerase: CNX70_04490.
2-Polyprenyl-6-methoxyphenol <=> 2-Polyprenyl-6-methoxy-1,4-benzoquinone. 2-Polyprenyl-6-methoxyphenol + Oxygen <=> 2-Polyprenyl-6-methoxy-1,4-benzoquinone + H2O (R08773, EC 1.14.13.-). Catalysed by 2-octaprenyl-6-methoxyphenol hydroxylase: CNX70_27230.
2-Polyprenyl-6-methoxy-1,4-benzoquinone <=> 2-Polyprenyl-3-methyl-6-methoxy-1,4-benzoquinone. 2-Polyprenyl-6-methoxy-1,4-benzoquinone + S-Adenosyl-L-methionine <=> 2-Polyprenyl-3-methyl-6-methoxy-1,4-benzoquinone + S-Adenosyl-L-homocysteine (R08774). Catalysed by demethylmenaquinone methyltransferase / 2-methoxy-6-polyprenyl-1,4-benzoquinol methylase: CNX70_03750.
2-Polyprenyl-3-methyl-6-methoxy-1,4-benzoquinone <=> 2-Polyprenyl-3-methyl-5-hydroxy-6-methoxy-1,4-benzoquinone. 2-Polyprenyl-3-methyl-6-methoxy-1,4-benzoquinone + Reduced acceptor + Oxygen <=> 2-Polyprenyl-3-methyl-5-hydroxy-6-methoxy-1,4-benzoquinone + Acceptor + H2O (R08775, EC 1.14.13.-). Catalysed by 3-demethoxyubiquinol 3-hydroxylase: CNX70_04985.
D-Fructose 6-phosphate <=> D-Fructose 1,6-bisphosphate. ATP + D-Fructose 6-phosphate <=> ADP + D-Fructose 1,6-bisphosphate (R00756, EC 2.7.1.11). Catalysed by ATP-dependent phosphofructokinase / diphosphate-dependent phosphofructokinase: CNX70_26590.
D-Fructose 1,6-bisphosphate <=> Glycerone phosphate + D-Glyceraldehyde 3-phosphate (R01068, EC 4.1.2.13). Catalysed by fructose-bisphosphate aldolase, class II: CNX70_26470.
D-Glyceraldehyde 3-phosphate <=> Glycerone phosphate (R01015, EC 5.3.1.1). Catalysed by triosephosphate isomerase (TIM): CNX70_20880.
D-Glyceraldehyde 3-phosphate <=> 3-Phospho-D-glyceroyl phosphate. D-Glyceraldehyde 3-phosphate + Orthophosphate + NAD+ <=> 3-Phospho-D-glyceroyl phosphate + NADH + H+ (R01061, EC 1.2.1.12). Catalysed by glyceraldehyde 3-phosphate dehydrogenase (phosphorylating): gap (CNX70_06550), gap (CNX70_16990).
D-Glyceraldehyde 3-phosphate + D-Fructose 6-phosphate <=> D-Erythrose 4-phosphate + D-Xylulose 5-phosphate. D-Fructose 6-phosphate + D-Glyceraldehyde 3-phosphate <=> D-Erythrose 4-phosphate + D-Xylulose 5-phosphate (R01067, EC 2.2.1.1). Catalysed by transketolase: tkt (CNX70_06545).
D-Glyceraldehyde 3-phosphate + Sedoheptulose 7-phosphate <=> D-Xylulose 5-phosphate + D-Ribose 5-phosphate. Sedoheptulose 7-phosphate + D-Glyceraldehyde 3-phosphate <=> D-Ribose 5-phosphate + D-Xylulose 5-phosphate (R01641, EC 2.2.1.1). Catalysed by transketolase: tkt.
D-Ribose 5-phosphate <=> 5-Phospho-alpha-D-ribose 1-diphosphate. ATP + D-Ribose 5-phosphate <=> AMP + 5-Phospho-alpha-D-ribose 1-diphosphate (R01049, EC 2.7.6.1). Catalysed by ribose-phosphate pyrophosphokinase: CNX70_03555.
D-Ribose 5-phosphate <=> D-Ribulose 5-phosphate (R01056, EC 5.3.1.6). Catalysed by ribose 5-phosphate isomerase A: CNX70_22950.
D-Glyceraldehyde 3-phosphate + Sedoheptulose 7-phosphate <=> D-Erythrose 4-phosphate + D-Fructose 6-phosphate. Sedoheptulose 7-phosphate + D-Glyceraldehyde 3-phosphate <=> D-Erythrose 4-phosphate + D-Fructose 6-phosphate (R08575, EC 2.2.1.2). Catalysed by transaldolase: tal (CNX70_16180), tal (CNX70_23140).
D-Fructose 6-phosphate <=> D-Fructose 1,6-bisphosphate. D-Fructose 1,6-bisphosphate + H2O <=> D-Fructose 6-phosphate + Orthophosphate (R00762, EC 3.1.3.11). Catalysed by fructose-1,6-bisphosphatase I: CNX70_24415.
D-Fructose 6-phosphate <=> D-Fructose 1,6-bisphosphate. Diphosphate + D-Fructose 6-phosphate <=> Orthophosphate + D-Fructose 1,6-bisphosphate (R00764, EC 2.7.1.90). Catalysed by ATP-dependent phosphofructokinase / diphosphate-dependent phosphofructokinase: CNX70_26590.
L-2-Aminoadipate <=> 2-Oxoadipate. L-2-Aminoadipate + 2-Oxoglutarate <=> 2-Oxoadipate + L-Glutamate (R01939, EC 2.6.1.39). Catalysed by 2-aminoadipate transaminase: CNX70_10915.
2-Oxoadipate <=> Glutaryl-CoA. 2-Oxoadipate + CoA + NAD+ <=> Glutaryl-CoA + CO2 + NADH + H+ (R01933, EC 1.2.1.-). Catalysed by dihydrolipoyl dehydrogenase: CNX70_00495, lpdA; 2-oxoglutarate dehydrogenase E2 component (dihydrolipoamide succinyltransferase): CNX70_21545.
Glutaryl-CoA <=> Crotonoyl-CoA. Glutaryl-CoA + Electron-transferring flavoprotein <=> Crotonoyl-CoA + Reduced electron-transferring flavoprotein + CO2 (R02488, EC 1.3.8.6). Catalysed by glutaryl-CoA dehydrogenase: CNX70_27075.
Indole <=> L-Tryptophan. L-Serine + Indole <=> L-Tryptophan + H2O (R00674, EC 4.2.1.20). Catalysed by tryptophan synthase alpha chain: CNX70_22345; tryptophan synthase beta chain: trpB.
S-Adenosyl-L-methionine <=> S-Adenosylmethioninamine. S-Adenosyl-L-methionine + H+ <=> S-Adenosylmethioninamine + CO2 (R00178, EC 4.1.1.50). Catalysed by S-adenosylmethionine decarboxylase: speD (CNX70_01715).
Shikimate <=> 3-Dehydroshikimate. Shikimate + PQQ <=> 3-Dehydroshikimate + PQQH2 (R02415, EC 1.1.5.8). Catalysed by quinate dehydrogenase (quinone): CNX70_15035.
L-Arginine <=> Agmatine. L-Arginine <=> Agmatine + CO2 (R00566, EC 4.1.1.19). Catalysed by arginine decarboxylase: CNX70_17595.
Prephenate <=> 3-(4-Hydroxyphenyl)pyruvate. Prephenate + NAD+ <=> 3-(4-Hydroxyphenyl)pyruvate + CO2 + NADH + H+ (R01728, EC 1.3.1.12). Catalysed by prephenate dehydrogenase: CNX70_08165.
Isocitrate <=> Oxalosuccinate. Isocitrate + NADP+ <=> Oxalosuccinate + NADPH + H+ (R01899, EC 1.1.1.42). Catalysed by isocitrate dehydrogenase: CNX70_08735, CNX70_17380.
Oxalosuccinate <=> 2-Oxoglutarate. Oxalosuccinate <=> 2-Oxoglutarate + CO2 (R00268, EC 1.1.1.42). Catalysed by isocitrate dehydrogenase: CNX70_08735, CNX70_17380.
(S)-Malate <=> Oxaloacetate. (S)-Malate + Quinone <=> Oxaloacetate + Hydroquinone (R00361, EC 1.1.5.4). Catalysed by malate dehydrogenase (quinone): mqo (CNX70_25600).
(S)-Malate <=> Fumarate. (S)-Malate <=> Fumarate + H2O (R01082, EC 4.2.1.2). Catalysed by fumarate hydratase, class I: CNX70_06955; fumarate hydratase, class II: fumC (CNX70_07625).
D-Glucose 1-phosphate <=> alpha-D-Glucose 6-phosphate (R00959, EC 5.4.2.2). Catalysed by phosphoglucomutase: CNX70_24125; phosphomannomutase / phosphoglucomutase: CNX70_25255.
alpha-D-Glucose 6-phosphate <=> beta-D-Glucose 6-phosphate (R02739, EC 5.1.3.15, 5.3.1.9). Catalysed by glucose-6-phosphate 1-epimerase: CNX70_25030; glucose-6-phosphate isomerase: CNX70_23075.
beta-D-Glucose 6-phosphate <=> D-Glucono-1,5-lactone 6-phosphate. beta-D-Glucose 6-phosphate + NADP+ <=> D-Glucono-1,5-lactone 6-phosphate + NADPH + H+ (R02736, EC 1.1.1.363, 1.1.1.49). Catalysed by glucose-6-phosphate 1-dehydrogenase: zwf (CNX70_23090).
beta-D-Glucose 6-phosphate <=> D-Glucono-1,5-lactone 6-phosphate. beta-D-Glucose 6-phosphate + NAD+ <=> D-Glucono-1,5-lactone 6-phosphate + NADH + H+ (R10907, EC 1.1.1.363). Catalysed by glucose-6-phosphate 1-dehydrogenase: zwf.
alpha-D-Glucose 6-phosphate <=> beta-D-Fructose 6-phosphate (R02740, EC 5.3.1.9). Catalysed by glucose-6-phosphate isomerase: CNX70_23075.
alpha-D-Glucose 6-phosphate <=> D-Fructose 6-phosphate (R13199, EC 5.3.1.9). Catalysed by glucose-6-phosphate isomerase: CNX70_23075.
D-Glucose 1-phosphate <=> D-Glucose 6-phosphate (R08639, EC 5.4.2.2). Catalysed by phosphoglucomutase: CNX70_24125; phosphomannomutase / phosphoglucomutase: CNX70_25255.
D-Glucose 6-phosphate <=> D-Glucose. ATP + D-Glucose <=> ADP + D-Glucose 6-phosphate (R00299, EC 2.7.1.2). Catalysed by glucokinase: CNX70_06640, CNX70_12780.
D-Glucose <=> D-Glucono-1,5-lactone. D-Glucose + Quinone <=> D-Glucono-1,5-lactone + Hydroquinone (R00305, EC 1.1.5.9). Catalysed by glucose dehydrogenase: CNX70_17110.
D-Gluconic acid <=> 6-Phospho-D-gluconate. ATP + D-Gluconic acid <=> ADP + 6-Phospho-D-gluconate (R01737, EC 2.7.1.12). Catalysed by gluconokinase: CNX70_12110.
D-Glucose <=> D-Glucono-1,5-lactone. D-Glucose + Ubiquinone <=> D-Glucono-1,5-lactone + Ubiquinol (R06620, EC 1.1.5.2). Catalysed by quinoprotein glucose dehydrogenase: CNX70_10545, CNX70_14485.
D-Glucose 6-phosphate <=> D-Fructose 6-phosphate (R00771, EC 5.3.1.9). Catalysed by glucose-6-phosphate isomerase: CNX70_23075.
1D-myo-Inositol 3-phosphate <=> myo-Inositol. 1D-myo-Inositol 3-phosphate + H2O <=> myo-Inositol + Orthophosphate (R01187, EC 3.1.3.25). Catalysed by myo-inositol-1(or 4)-monophosphatase: CNX70_10375.
myo-Inositol <=> 2,4,6/3,5-Pentahydroxycyclohexanone. myo-Inositol + NAD+ <=> 2,4,6/3,5-Pentahydroxycyclohexanone + NADH + H+ (R01183, EC 1.1.1.18). Catalysed by myo-inositol 2-dehydrogenase / D-chiro-inositol 1-dehydrogenase: CNX70_12830, iolG (CNX70_12835).
Starch <=> Maltose + Dextrin. Starch <=> Dextrin + Maltose (R02112, EC 3.2.1.1). Catalysed by alpha-amylase: CNX70_11825.
Maltodextrin <=> Maltose. Maltodextrin + H2O <=> Maltose (R11262, EC 3.2.1.1). Catalysed by alpha-amylase: CNX70_11825.
L-Homoserine <=> O-Succinyl-L-homoserine. Succinyl-CoA + L-Homoserine <=> CoA + O-Succinyl-L-homoserine (R01777, EC 2.3.1.46). Catalysed by homoserine O-acetyltransferase/O-succinyltransferase: CNX70_04670.
Succinate <=> Succinyl-CoA. ATP + Succinate + CoA <=> ADP + Orthophosphate + Succinyl-CoA (R00405, EC 6.2.1.5). Catalysed by succinyl-CoA synthetase alpha subunit: CNX70_26540; succinyl-CoA synthetase beta subunit: CNX70_26545.
Succinate <=> Fumarate. Quinone + Succinate <=> Hydroquinone + Fumarate (R02164, EC 1.3.5.1). Catalysed by succinate dehydrogenase flavoprotein subunit: CNX70_21590; succinate dehydrogenase iron-sulfur subunit: sdhB (CNX70_21585); succinate dehydrogenase cytochrome b subunit: sdhC (CNX70_21600); succinate dehydrogenase membrane anchor subunit: sdhD (CNX70_21595).
Succinate <=> Succinyl-CoA. Succinyl-CoA + Acetate <=> Acetyl-CoA + Succinate (R10343, EC 2.8.3.18). Catalysed by succinyl-CoA:acetate CoA-transferase: CNX70_21650.
L-Threonine <=> 2-Oxobutanoate. L-Threonine <=> 2-Oxobutanoate + Ammonia (R00996, EC 4.3.1.19). Catalysed by threonine dehydratase: ilvA; L-serine/L-threonine ammonia-lyase: CNX70_19590.
Penicillin <=> Penicilloic acid. Penicillin + H2O <=> Penicilloic acid (R06363, EC 3.5.2.6). Catalysed by beta-lactamase class A: CNX70_07130.
Fe-coproporphyrin III <=> Coproporphyrin III. Fe-coproporphyrin III + 2 H+ <=> Coproporphyrin III + Fe2+ (R11329, EC 4.99.1.9). Catalysed by protoporphyrin/coproporphyrin ferrochelatase: CNX70_26750.
Aminofructose 6-phosphate <=> Iminoerythrose 4-phosphate. Aminofructose 6-phosphate + D-Ribose 5-phosphate <=> Iminoerythrose 4-phosphate + Sedoheptulose 7-phosphate (R06590, EC 2.2.1.1). Catalysed by transketolase: tkt.
AMP <=> ADP. ATP + AMP <=> 2 ADP (R00127, EC 2.7.4.3). Catalysed by adenylate kinase: CNX70_08445.
IMP <=> 1-(5'-Phosphoribosyl)-5-formamido-4-imidazolecarboxamide. IMP + H2O <=> 1-(5'-Phosphoribosyl)-5-formamido-4-imidazolecarboxamide (R01127, EC 3.5.4.10). Catalysed by phosphoribosylaminoimidazolecarboxamide formyltransferase / IMP cyclohydrolase: purH (CNX70_05060).
IMP <=> Xanthosine 5'-phosphate. IMP + NAD+ + H2O <=> Xanthosine 5'-phosphate + NADH + H+ (R01130, EC 1.1.1.205). Catalysed by IMP dehydrogenase: CNX70_13675.
Xanthosine 5'-phosphate <=> Xanthine. Xanthosine 5'-phosphate + Diphosphate <=> Xanthine + 5-Phospho-alpha-D-ribose 1-diphosphate (R02142, EC 2.4.2.8). Catalysed by hypoxanthine phosphoribosyltransferase: CNX70_01920.
Xanthosine 5'-phosphate <=> Xanthosine. Xanthosine 5'-phosphate + H2O <=> Xanthosine + Orthophosphate (R02719, EC 3.1.3.5). Catalysed by 5'-nucleotidase: CNX70_05970, CNX70_18020; 5'/3'-nucleotidase: CNX70_21500.
Xanthosine <=> Xanthine. Xanthosine + Orthophosphate <=> Xanthine + alpha-D-Ribose 1-phosphate (R02297, EC 2.4.2.1). Catalysed by purine-nucleoside phosphorylase: CNX70_06035; purine/pyrimidine-nucleoside phosphorylase: CNX70_08950.
L-Asparagine <=> L-Aspartate. L-Asparagine + H2O <=> L-Aspartate + Ammonia (R00485, EC 3.5.1.1). Catalysed by L-asparaginase: CNX70_00300.
Sulfate <=> Adenylyl sulfate. ATP + Sulfate <=> Diphosphate + Adenylyl sulfate (R00529, EC 2.7.7.4). Catalysed by sulfate adenylyltransferase subunit 1: CNX70_08850.
L-Asparagine <=> L-Aspartate. ATP + L-Aspartate + L-Glutamine + H2O <=> AMP + Diphosphate + L-Asparagine + L-Glutamate (R00578, EC 6.3.5.4). Catalysed by asparagine synthase (glutamine-hydrolysing): CNX70_15135, CNX70_15745.
Ethanol <=> Acetaldehyde. Ethanol + NADP+ <=> Acetaldehyde + NADPH + H+ (R00746, EC 1.1.1.2). Catalysed by alcohol dehydrogenase (NADP+): CNX70_14855.
Ethanol <=> Acetaldehyde. Ethanol + NAD+ <=> Acetaldehyde + NADH + H+ (R00754, EC 1.1.1.1). Catalysed by S-(hydroxymethyl)glutathione dehydrogenase / alcohol dehydrogenase: CNX70_04170, CNX70_05170; alcohol dehydrogenase, propanol-preferring: CNX70_15760.
5-Phosphoribosylamine <=> 5-Phospho-alpha-D-ribose 1-diphosphate. 5-Phosphoribosylamine + Diphosphate + L-Glutamate <=> L-Glutamine + 5-Phospho-alpha-D-ribose 1-diphosphate + H2O (R01072, EC 2.4.2.14). Catalysed by amidophosphoribosyltransferase: CNX70_22320.
L-Leucine <=> 4-Methyl-2-oxopentanoate. L-Leucine + 2-Oxoglutarate <=> 4-Methyl-2-oxopentanoate + L-Glutamate (R01090, EC 2.6.1.42). Catalysed by branched-chain amino acid aminotransferase: CNX70_12585.
Butanoyl-CoA <=> Crotonoyl-CoA. Butanoyl-CoA + FAD <=> FADH2 + Crotonoyl-CoA (R01175, EC 1.3.8.1). Catalysed by butyryl-CoA dehydrogenase: CNX70_00805.
alpha-D-Glucose <=> beta-D-Glucose (R01602, EC 5.1.3.3). Catalysed by aldose 1-epimerase: CNX70_01795, CNX70_02260.
beta-D-Glucose <=> beta-D-Glucose 6-phosphate. ATP + beta-D-Glucose <=> ADP + beta-D-Glucose 6-phosphate (R01600, EC 2.7.1.2). Catalysed by glucokinase: CNX70_06640, CNX70_12780.
Apo-[acyl-carrier protein] <=> Acyl-carrier protein. CoA + Apo-[acyl-carrier protein] <=> Adenosine 3',5'-bisphosphate + Acyl-carrier protein (R01625, EC 2.7.8.7). Catalysed by holo-[acyl-carrier protein] synthase: CNX70_20040.
alpha-D-Glucose <=> alpha-D-Glucose 6-phosphate. ATP + alpha-D-Glucose <=> ADP + alpha-D-Glucose 6-phosphate (R01786, EC 2.7.1.2). Catalysed by glucokinase: CNX70_06640, CNX70_12780.
Prunasin <=> Mandelonitrile. Prunasin + H2O <=> Mandelonitrile + D-Glucose (R02558, EC 3.2.1.21). Catalysed by beta-glucosidase: CNX70_17140; beta-glucosidase: CNX70_08395.
Prunasin <=> Amygdalin. Prunasin + D-Glucose <=> Amygdalin + H2O (R02985, EC 3.2.1.21). Catalysed by beta-glucosidase: CNX70_17140; beta-glucosidase: CNX70_08395.
(S)-2-Methylbutanoyl-CoA <=> 2-Methylbut-2-enoyl-CoA. (S)-2-Methylbutanoyl-CoA + Acceptor <=> 2-Methylbut-2-enoyl-CoA + Reduced acceptor (R03172, EC 1.3.8.1). Catalysed by butyryl-CoA dehydrogenase: CNX70_00805.
5-Phosphoribosylamine <=> 5'-Phosphoribosylglycinamide. ATP + 5-Phosphoribosylamine + Glycine <=> ADP + Orthophosphate + 5'-Phosphoribosylglycinamide (R04144, EC 6.3.4.13). Catalysed by phosphoribosylamine---glycine ligase: CNX70_24455.
5'-Phosphoribosylglycinamide <=> 5'-Phosphoribosyl-N-formylglycinamide. 10-Formyltetrahydrofolate + 5'-Phosphoribosylglycinamide <=> Tetrahydrofolate + 5'-Phosphoribosyl-N-formylglycinamide (R04325, EC 2.1.2.2). Catalysed by phosphoribosylglycinamide formyltransferase 1: CNX70_23900.
5'-Phosphoribosyl-N-formylglycinamide <=> 2-(Formamido)-N1-(5'-phosphoribosyl)acetamidine. ATP + 5'-Phosphoribosyl-N-formylglycinamide + L-Glutamine + H2O <=> ADP + Orthophosphate + 2-(Formamido)-N1-(5'-phosphoribosyl)acetamidine + L-Glutamate (R04463, EC 6.3.5.3). Catalysed by phosphoribosylformylglycinamidine synthase: CNX70_14890.
2-(Formamido)-N1-(5'-phosphoribosyl)acetamidine <=> Aminoimidazole ribotide. ATP + 2-(Formamido)-N1-(5'-phosphoribosyl)acetamidine <=> ADP + Orthophosphate + Aminoimidazole ribotide (R04208, EC 6.3.3.1). Catalysed by phosphoribosylformylglycinamidine cyclo-ligase: CNX70_26610.
Aminoimidazole ribotide <=> 5-Carboxyamino-1-(5-phospho-D-ribosyl)imidazole. ATP + Aminoimidazole ribotide + HCO3- <=> ADP + Orthophosphate + 5-Carboxyamino-1-(5-phospho-D-ribosyl)imidazole (R07404, EC 6.3.4.18). Catalysed by 5-(carboxyamino)imidazole ribonucleotide synthase: CNX70_26455.
5-Carboxyamino-1-(5-phospho-D-ribosyl)imidazole <=> 1-(5-Phospho-D-ribosyl)-5-amino-4-imidazolecarboxylate (R07405, EC 5.4.99.18). Catalysed by 5-(carboxyamino)imidazole ribonucleotide mutase: purE (CNX70_26460).
1-(5-Phospho-D-ribosyl)-5-amino-4-imidazolecarboxylate <=> 1-(5'-Phosphoribosyl)-5-amino-4-(N-succinocarboxamide)-imidazole. ATP + 1-(5-Phospho-D-ribosyl)-5-amino-4-imidazolecarboxylate + L-Aspartate <=> ADP + Orthophosphate + 1-(5'-Phosphoribosyl)-5-amino-4-(N-succinocarboxamide)-imidazole (R04591, EC 6.3.2.6). Catalysed by phosphoribosylaminoimidazole-succinocarboxamide synthase: CNX70_26465.
1-(5'-Phosphoribosyl)-5-amino-4-(N-succinocarboxamide)-imidazole <=> 1-(5'-Phosphoribosyl)-5-amino-4-imidazolecarboxamide. 1-(5'-Phosphoribosyl)-5-amino-4-(N-succinocarboxamide)-imidazole <=> Fumarate + 1-(5'-Phosphoribosyl)-5-amino-4-imidazolecarboxamide (R04559, EC 4.3.2.2). Catalysed by adenylosuccinate lyase: CNX70_27380.
1-(5'-Phosphoribosyl)-5-amino-4-imidazolecarboxamide <=> 1-(5'-Phosphoribosyl)-5-formamido-4-imidazolecarboxamide. 10-Formyltetrahydrofolate + 1-(5'-Phosphoribosyl)-5-amino-4-imidazolecarboxamide <=> Tetrahydrofolate + 1-(5'-Phosphoribosyl)-5-formamido-4-imidazolecarboxamide (R04560, EC 2.1.2.3). Catalysed by phosphoribosylaminoimidazolecarboxamide formyltransferase / IMP cyclohydrolase: purH.
5'-Phosphoribosylglycinamide <=> 5'-Phosphoribosyl-N-formylglycinamide. Formate + ATP + 5'-Phosphoribosylglycinamide <=> ADP + Orthophosphate + 5'-Phosphoribosyl-N-formylglycinamide (R06974, EC 6.3.1.21). Catalysed by phosphoribosylglycinamide formyltransferase 2: CNX70_15080.
2-Octaprenyl-6-methoxy-1,4-benzoquinone <=> 2-Octaprenyl-3-methyl-6-methoxy-1,4-benzoquinone. 2-Octaprenyl-6-methoxy-1,4-benzoquinone + S-Adenosyl-L-methionine <=> 2-Octaprenyl-3-methyl-6-methoxy-1,4-benzoquinone + S-Adenosyl-L-homocysteine (R04990). Catalysed by demethylmenaquinone methyltransferase / 2-methoxy-6-polyprenyl-1,4-benzoquinol methylase: CNX70_03750.
Ethanol <=> Acetaldehyde. Ethanol + 2 Ferricytochrome c <=> 2 Ferrocytochrome c + Acetaldehyde + 2 H+ (R05198, EC 1.1.2.8). Catalysed by alcohol dehydrogenase (cytochrome c): CNX70_27735.
2-Octaprenyl-3-methyl-5-hydroxy-6-methoxy-1,4-benzoquinone <=> Ubiquinone-8. 2-Octaprenyl-3-methyl-5-hydroxy-6-methoxy-1,4-benzoquinone + S-Adenosyl-L-methionine <=> Ubiquinone-8 + S-Adenosyl-L-homocysteine (R05614, EC 2.1.1.64). Catalysed by 2-polyprenyl-6-hydroxyphenyl methylase / 3-demethylubiquinone-9 3-methyltransferase: CNX70_08130.
dTDP-6-deoxy-beta-L-talose <=> dTDP-L-rhamnose (R10279, EC 5.1.3.25). Catalysed by dTDP-L-rhamnose 4-epimerase: CNX70_24605.
UDP-glucose <=> D-Glucose 1-phosphate. UTP + D-Glucose 1-phosphate <=> Diphosphate + UDP-glucose (R00289, EC 2.7.7.9). Catalysed by UTP--glucose-1-phosphate uridylyltransferase: galU (CNX70_13515); UTP---glucose-1-phosphate uridylyltransferase: CNX70_08615.
UDP-glucose <=> Amylose. UDP-glucose + Amylose <=> UDP + Amylose (R00292, EC 2.4.1.11). Catalysed by glycogen synthase: CNX70_15750.
D-Fructose <=> D-Fructose 6-phosphate. ATP + D-Fructose <=> ADP + D-Fructose 6-phosphate (R00760, EC 2.7.1.4). Catalysed by fructokinase: CNX70_12765.
Sucrose <=> D-Fructose. Sucrose + H2O <=> D-Fructose + D-Glucose (R00801, EC 3.2.1.20). Catalysed by alpha-glucosidase: CNX70_02285, CNX70_11850, CNX70_14335.
UDP-glucose <=> alpha,alpha'-Trehalose 6-phosphate. UDP-glucose + alpha-D-Glucose 6-phosphate <=> UDP + alpha,alpha'-Trehalose 6-phosphate (R02737, EC 2.4.1.15). Catalysed by trehalose 6-phosphate synthase: CNX70_14565.
alpha,alpha'-Trehalose 6-phosphate <=> alpha,alpha-Trehalose. alpha,alpha'-Trehalose 6-phosphate + H2O <=> alpha,alpha-Trehalose + Orthophosphate (R02778, EC 3.1.3.12). Catalysed by trehalose 6-phosphate phosphatase: otsB (CNX70_14570).
Prephytoene diphosphate <=> all-trans-Phytoene + Diphosphate (R07270, EC 2.5.1.32). Catalysed by 15-cis-phytoene synthase: hpnD.
Enzyme N6-(dihydrolipoyl)lysine + NAD+ <=> Enzyme N6-(lipoyl)lysine + NADH + H+ (R07618, EC 1.8.1.4). Catalysed by dihydrolipoyl dehydrogenase: CNX70_00495, lpdA.

Other genes on the map:
CNX70_20125: phosphate acetyltransferase PlsX [K03621; EC 2.3.1.274]
CNX70_11705: sterol-binding protein [K24843]

Modules complete in this genome:
Valine/isoleucine biosynthesis, pyruvate => valine / 2-oxobutanoate => isoleucine (M00019)
Cysteine biosynthesis, serine => cysteine (M00021)
Tryptophan biosynthesis, chorismate => tryptophan (M00023)
Phenylalanine biosynthesis, chorismate => phenylpyruvate => phenylalanine (M00024)
Riboflavin biosynthesis, plants and bacteria, GTP => riboflavin/FMN/FAD (M00125)
Histidine biosynthesis, PRPP => histidine (M00026)
Glyoxylate cycle (M00012)
Ubiquinone biosynthesis, prokaryotes, chorismate (+ polyprenyl-PP) => ubiquinol (M00117)
Threonine biosynthesis, aspartate => homoserine => threonine (M00018)
Heme biosynthesis, plants and bacteria, glutamate => heme (M00121)
Leucine biosynthesis, 2-oxoisovalerate => 2-oxoisocaproate (M00432)
dTDP-L-Rha biosynthesis, Glc-1P => dTDP-L-Rha (M00793)
Ubiquinone biosynthesis, O2-independent, prokaryotes, chorismate (+ polyprenyl-PP) => ubiquinol (M00989)
